Folate metabolism in Escherichia coli KTE82
Subsystem of AGORA2 Escherichia coli KTE82, a genome-scale metabolic model of Escherichia coli KTE82, version 2.01. It holds 29 reactions and 34 genes.

reaction | equation | compartment | EC | gene rule | PMID
4-amino-4-deoxychorismate synthase | chorismate + L-glutamine -> 4-amino-4-deoxychorismate + L-glutamate | cytosol | 2.6.1.85 | 1169363.3.2123_22.peg or 1169363.3.3870_21.peg | -
4-aminobenzoate synthase | 4-amino-4-deoxychorismate -> 4-Aminobenzoate + H+ + Pyruvate | cytosol | 4.1.3.38 | 1169363.3.1325.peg | -
dihydropteroate synthase | 2-Amino-4-hydroxy-6-hydroxymethyl-7,8-dihydropteridine + 4-Aminobenzoate -> Dihydropteroate + H2O | cytosol | 2.5.1.15 | (WGM_RS07105 or WP_000764731.1) or WP_000445212.1 | -
dihydrofolate synthase | ATP + Dihydropteroate + L-glutamate -> ADP + 7,8-Dihydrofolate + H+ + phosphate | cytosol | 6.3.2.12 | 1169363.3.2850_11_19.peg | -
dihydrofolate reductase | 7,8-Dihydrofolate + NADP+ <-> Folate + NADPH | cytosol | 1.5.1.3 | WGM_RS15665 or (WGM_RS0124805 or WP_000624375.1 or WGM_RS0126755) | -
Dihydrofolate Reductase | 7,8-Dihydrofolate + H+ + NADPH <-> NADP+ + 5,6,7,8-Tetrahydrofolate | cytosol | 1.5.1.3 | 1169363.3.108_12.peg or 1169363.3.3160_12.peg | -
5-Formyltetrahydrofolate:L-glutamate N-formiminotransferase | 5-formyltetrahydrofolate(2-) + L-glutamate <-> H+ + N-Formyl-L-glutamate + 5,6,7,8-Tetrahydrofolate | cytosol | - | WGM_RS06620 or WP_000004443.1 | -
TetrahydrofolateL-glutamate gamma-ligase (ADP-forming) | ATP + L-glutamate + 5,6,7,8-Tetrahydrofolate -> ADP + H+ + phosphate + Tetrahydrofolyl-[Glu](2) | cytosol | 6.3.2.17 | 1169363.3.2850_11_19.peg | -
Glutamate formiminotransferase (EC 2.1.2.5) @ Glutamate formyltransferase | 5-Formiminotetrahydrofolate + L-glutamate <-> N-Formimidoyl-L-glutamate + H+ + 5,6,7,8-Tetrahydrofolate | cytosol | 2.1.2.5 | WP_000004443.1 or WGM_RS06620 | -
Glycine Cleavage System | Glycine + NAD+ + 5,6,7,8-Tetrahydrofolate -> CO2 + 5,10-Methylenetetrahydrofolate + NADH + Ammonium | cytosol | 2.1.2.10 | WP_001028614.1 or WGM_RS10410 | -
methylenetetrahydrofolate reductase NADPH2 | 5-Methyltetrahydrofolate + NADP+ <-> 2 H+ + 5,10-Methylenetetrahydrofolate + NADPH | cytosol | 1.5.1.20 | WGM_RS03220 or WP_000007512.1 | -
Methylenetetrahydrofolate Dehydrogenase (NADP) | 5,10-Methylenetetrahydrofolate + NADP+ <-> 5,10-Methenyltetrahydrofolate + NADPH | cytosol | 1.5.1.5 | WGM_RS21575 and WGM_RS21575 | -
aminomethyltransferase | 5-formyltetrahydrofolate(2-) + H+ <-> H2O + 5,10-Methenyltetrahydrofolate | cytosol | - | WGM_RS10410 or WP_001028614.1 | -
Methenyltetrahydrofolate Cyclohydrolase | H2O + 5,10-Methenyltetrahydrofolate <-> 10-Formyltetrahydrofolate + H+ | cytosol | 3.5.4.9 | WGM_RS21575 and WGM_RS21575 | -
Folylpolyglutamate Synthetase (10Fthf) | 10-Formyltetrahydrofolate + ATP + 4 L-glutamate -> 10-formyltetrahydrofolate-[Glu](5) + ADP + 3 H2O + H+ + phosphate | cytosol | 6.3.2.17 | WGM_RS11210 and WGM_RS11210 | -
formyltetrahydrofolate deformylase | 10-Formyltetrahydrofolate + H2O -> Formate + H+ + 5,6,7,8-Tetrahydrofolate | cytosol | 3.5.1.10 | WGM_RS17840 or WP_000555849.1 | -
rxn03005 | N2-Formyl-N1-(5-phospho-D-ribosyl)glycinamide + 2 H+ + 5,6,7,8-Tetrahydrofolate <-> N1-(5-Phospho-D-ribosyl)glycinamide + H2O + 5,10-Methenyltetrahydrofolate | cytosol | - | WGM_RS10410 or WP_001028614.1 | -
dihydropteroate synthase | 2-Amino-4-hydroxy-6-hydroxymethyl-7,8-dihydropteridine diphosphate + 4-Aminobenzoate -> Dihydropteroate + Diphosphate | cytosol | 2.5.1.15 | 1169363.3.3715.peg | -
alkaline phosphatase (Dihydroneopterin) | 7,8-dihydroneopterin 3-triphosphate(4-) + 3 H2O -> Dihydroneopterin + 2 H+ + 3 phosphate | cytosol | 3.1.3.1 | WGM_RS22315 or WP_000814390.1 | -
dihydroneopterin aldolase | Dihydroneopterin -> 2-Amino-4-hydroxy-6-hydroxymethyl-7,8-dihydropteridine + glycolaldehyde | cytosol | 4.1.2.25 | 1169363.3.3594_7.peg | -
2-amino-4-hydroxy-6-hydroxymethyldihydropteridine diphosphokinase | 2-Amino-4-hydroxy-6-hydroxymethyl-7,8-dihydropteridine + ATP -> 2-Amino-4-hydroxy-6-hydroxymethyl-7,8-dihydropteridine diphosphate + AMP + H+ | cytosol | 2.7.6.3 | 1169363.3.204.peg | -
Meso-diaminopimelate D-dehydrogenase | meso-2,6-Diaminoheptanedioate + H2O + NADP+ <-> H+ + L-2-Amino-6-oxopimelate + NADPH + Ammonium | cytosol | 1.4.1.16 | 1169363.3.3358.peg | -
Dihydroneopterin triphosphate pyrophosphatase | 7,8-dihydroneopterin 3-triphosphate(4-) + H2O -> Dihydroneopterin monophosphate + H+ + Diphosphate | cytosol | 3.6.1.- | - | -
Dihydroneopterin monophosphate dephosphorylase | Dihydroneopterin monophosphate + H2O -> Dihydroneopterin + phosphate | cytosol | 3.6.1.- | - | -
5-Formethyltetrahydrofolate Cyclo-Ligase | 5-formyltetrahydrofolate(2-) + ATP -> ADP + 5,10-Methenyltetrahydrofolate + phosphate | cytosol | 6.3.3.2 | WGM_RS08375 or WP_000192751.1 | -
GTP 7, 8-8, 9-Dihydrolase | GTP + H2O -> Formamidopyrimidine nucleoside triphosphate | cytosol | 3.5.4.16 | WGM_RS12010 or (WGM_RS04535 or WP_001065715.1) | -
Formamidopyrimidine Nucleoside Triphosphate 7, 8-8, 9-Dihydrolase | Formamidopyrimidine nucleoside triphosphate + H2O -> 2,5-Diaminopyrimidine nucleoside triphosphate + Formate + H+ | cytosol | 3.5.4.16 | WGM_RS12010 or (WGM_RS04535 or WP_001065715.1) | -
GTP 7, 8-8, 9-Dihydrolase | 2,5-Diaminopyrimidine nucleoside triphosphate -> 2,5-Diamino-6-(5-triphosphoryl-3,4-trihydroxy-2-oxopentyl)- amino-4-oxopyrimidine | cytosol | 3.5.4.16 | WGM_RS12010 or (WGM_RS04535 or WP_001065715.1) | -
2-Amino-4-Hydroxy-6- (Erythro-1, 2, 3-Trihydroxypropyl) Dihydropteridine Triphosphate 7, 8-8, 9-Dihydrolase | 7,8-dihydroneopterin 3-triphosphate(4-) + H2O -> 2,5-Diamino-6-(5-triphosphoryl-3,4-trihydroxy-2-oxopentyl)- amino-4-oxopyrimidine | cytosol | 3.5.4.16 | WGM_RS12010 or (WP_001065715.1 or WGM_RS04535) | -

Genes: WGM_RS06620, WP_000004443.1, 1169363.3.1325.peg, 1169363.3.2123_22.peg, 1169363.3.3870_21.peg, WGM_RS22315, WP_000814390.1, 1169363.3.3358.peg, WGM_RS15665, WGM_RS0124805, WP_000624375.1, WGM_RS0126755, 1169363.3.108_12.peg, 1169363.3.3160_12.peg, 1169363.3.2850_11_19.peg, 1169363.3.3594_7.peg, WGM_RS07105, WP_000764731.1, WP_000445212.1, 1169363.3.3715.peg, WGM_RS10410, WP_001028614.1, WGM_RS11210, WGM_RS08375, WP_000192751.1, WGM_RS17840, WP_000555849.1, 1169363.3.204.peg, WGM_RS03220, WP_000007512.1, WGM_RS21575, WGM_RS12010, WGM_RS04535, WP_001065715.1